Valine, leucine, and isoleucine metabolism in Salmonella enterica subsp enterica serovar Agona str 21 H 10
Subsystem of AGORA2 Salmonella enterica subsp enterica serovar Agona str 21 H 10, a genome-scale metabolic model of Salmonella enterica subsp enterica serovar Agona str 21 H 10, version 2.01. It holds 35 reactions and 39 genes.

1. acyl-CoA dehydrogenase (Isobutiryl-CoA) (ACOADH2), EC 1.3.8.1
   2 isobutyryl-CoA(4-) + O2 => 2 2-Methylprop-2-enoyl-CoA + 2 H2O  (cytosol)
   Genes: SA21_RS23125

2. (2S)-alpha-Leucine 2,3-aminomutase (ALAM)
   L-leucine <=> (3R)-beta-Leucine  (cytosol)
   Genes: SA21_RS11980

3. dihydroxy-acid dehydratase (2,3-dihydroxy-3-methylbutanoate) (DHAD1), EC 4.2.1.9
   (R)-2,3-Dihydroxy-3-methylbutanoate => 3-methyl-2-oxobutanoate + H2O  (cytosol)
   Genes: 1265650.3.3783.peg

4. 3-methyl-2-oxobutanoate synthase (3MOBS), EC 2.3.3.13, 4.1.3.12
   3-Carboxy-3-hydroxy-4-methylpentanoate + CoA + H+ <=> 3-methyl-2-oxobutanoate + Acetyl-CoA + H2O  (cytosol)
   Genes: 1265650.3.488.peg

5. Valine Transaminase (VALTA), EC 2.6.1.42, 2.6.1.6
   2-Oxoglutarate + L-valine <=> 3-methyl-2-oxobutanoate + L-glutamate  (cytosol)
   Genes: 1265650.3.3784_18.peg

6. Valine-pyruvate aminotransferase, reversible (VPAMTr), EC 2.6.1.66
   Pyruvate + L-valine <=> 3-methyl-2-oxobutanoate + L-alanine  (cytosol)
   Genes: 1265650.3.3490.peg

7. Isoleucine Transaminase (ILETA), EC 2.6.1.42
   2-Oxoglutarate + L-isoleucine <=> 3-methyl-2-oxopentanoate + L-glutamate  (cytosol)
   Genes: 1265650.3.3784_18.peg

8. 2-oxoisovalerate dehydrogenase (acylating; 3-methyl-2-oxopentanoate) (OIVD3), EC 1.2.1.25
   3-methyl-2-oxopentanoate + CoA + NAD+ => 2-methylbutanoyl-CoA(4-) + CO2 + NADH  (cytosol)

9. (S)-2-methylbutanoyl-CoA:oxygen 2,3-oxidoreductase (ACOAD20), EC 1.3.8.1
   2 2-methylbutanoyl-CoA(4-) + O2 => 2 2-methylcrotonoyl-CoA(4-) + 2 H2O  (cytosol)
   Genes: SA21_RS23125

10. Leucine Transaminase (LEUTA), EC 2.6.1.42, 2.6.1.6, 2.6.1.67
   2-Oxoglutarate + L-leucine <=> 4-methyl-2-oxopentanoate + L-glutamate  (cytosol)
   Genes: 1265650.3.3784_18.peg

11. 2-oxoisovalerate dehydrogenase (acylating; 4-methyl-2-oxopentaoate) (OIVD1r), EC 1.2.1.25
   4-methyl-2-oxopentanoate + CoA + NAD+ <=> CO2 + Isovaleryl-CoA + NADH  (cytosol)

12. 3 hydroxyisobutyrate dehydrogenase (HIBD), EC 1.1.1.31
   3-hydroxy-2-methylpropanoate + NAD+ => 2-methyl-3-oxopropanoate + H+ + NADH  (cytosol)
   Genes: SA21_RS22375 or SA21_RS23495

13. methylmalonate-semialdehyde dehydrogenase (MMSAD1), EC 1.2.1.27
   2-methyl-3-oxopropanoate + CoA + NAD+ => CO2 + NADH + Propanoyl-CoA  (cytosol)
   Genes: SA21_RS24810

14. (2R,3S)-3-methylmalate:NAD+ oxidoreductase (IPMD2)
   D-erythro-3-Methylmalate + NAD+ => 2-Oxobutanoate + CO2 + NADH  (cytosol)
   Genes: 1265650.3.487.peg

15. (S)-2-Aceto-2-hydroxybutanoate pyruvate-lyase (carboxylating) (ACHBPL), EC 2.2.1.6
   2-Oxobutanoate + Hydroxy ethyl Thiamin diphosphate <=> (S)-2-Aceto-2-hydroxybutanoate + Thiamine diphosphate  (cytosol)
   Genes: 1265650.3.3681_7.peg or 1265650.3.3682_6.peg or 1265650.3.3785_7.peg or 1265650.3.3786_6.peg or 1265650.3.490_6.peg or 1265650.3.491_7.peg

16. (S)-2-Aceto-2-hydroxybutanoate isomerase (2AHBUTI), EC 1.1.1.86, 5.4.99.3
   (S)-2-Aceto-2-hydroxybutanoate <=> (R)-3-Hydroxy-3-methyl-2-oxopentanoate  (cytosol)
   Genes: (WP_000024941.1 or SA21_RS23830) or (WP_000024941.1 or SA21_RS23830)

17. (R)-2,3-Dihydroxy-3-methylpentanoate:NADP+ oxidoreductase (23DHMPO), EC 1.1.1.86
   (R)-2,3-Dihydroxy-3-methylpentanoate + NADP+ <=> (R)-3-Hydroxy-3-methyl-2-oxopentanoate + H+ + NADPH  (cytosol)
   Genes: (WP_000024941.1 or SA21_RS23830) or (SA21_RS23830 or WP_000024941.1)

18. ketol-acid reductoisomerase (2-Acetolactate) (KARA2), EC 1.1.1.86
   (S)-2-Aceto-2-hydroxybutanoate + H+ + NADPH <=> (R)-2,3-Dihydroxy-3-methylpentanoate + NADP+  (cytosol)
   Genes: 1265650.3.3778.peg

19. Dihydroxy-acid dehydratase (2,3-dihydroxy-3-methylpentanoate) (DHAD2), EC 4.2.1.9
   (R)-2,3-Dihydroxy-3-methylpentanoate => 3-methyl-2-oxopentanoate + H2O  (cytosol)
   Genes: 1265650.3.3783.peg

20. pyruvatethiamin diphosphate acetaldehydetransferase (ACLS_a), EC 2.2.1.6
   H+ + Pyruvate + Thiamine diphosphate => CO2 + Hydroxy ethyl Thiamin diphosphate  (cytosol)
   Genes: SA21_RS22460 or ((SA21_RS23400 or SA21_RS09135 or SA21_RS23870) and (WP_001563086.1 or SA21_RS23865 or SA21_RS09140 or SA21_RS23395)) or SA21_RS09325 or WP_000168438.1 or SA21_RS22460

21. 2-Acetolactate pyruvate-lyase (carboxylating) (ACLS_b), EC 2.2.1.6
   (S)-2-Acetolactate + Thiamine diphosphate <=> Hydroxy ethyl Thiamin diphosphate + Pyruvate  (cytosol)
   Genes: 1265650.3.3681_7.peg or 1265650.3.3682_6.peg or 1265650.3.3785_7.peg or 1265650.3.3786_6.peg or 1265650.3.490_6.peg or 1265650.3.491_7.peg

22. acetolactate synthase (ACLS), EC 2.2.1.6
   H+ + 2 Pyruvate => (S)-2-Acetolactate + CO2  (cytosol)
   Genes: WP_000168438.1

23. (S)-2-Acetolactate isomerase (ALACI), EC 5.4.99.3, 1.1.1.86
   (S)-2-Acetolactate <=> 2-Oxo-3-hydroxyisovalerate  (cytosol)
   Genes: 1265650.3.3778.peg

24. ketol-acid reductoisomerase (2,3-dihydroxy-3-methylbutanoate) (KARA3), EC 1.1.1.86
   (R)-2,3-Dihydroxy-3-methylbutanoate + NADP+ <=> 2-Oxo-3-hydroxyisovalerate + H+ + NADPH  (cytosol)
   Genes: 1265650.3.3778.peg

25. ketol-acid reductoisomerase (2,3-dihydroxy-3-methylbutanoate) (KARA1), EC 1.1.1.86
   (R)-2,3-Dihydroxy-3-methylbutanoate + NADP+ <=> (S)-2-Acetolactate + H+ + NADPH  (cytosol)
   Genes: 1265650.3.3778.peg

26. Lipoamide synthase (LPAMS), EC 1.2.4.1
   S-Acetyldihydrolipoamide + Thiamine diphosphate => Hydroxy ethyl Thiamin diphosphate + lipoamide  (cytosol)
   Genes: SA21_RS09325

27. 3-isopropylmalate dehydrogenase (EC 1.1.1.85) (IPMDr)
   3-Carboxy-2-hydroxy-4-methylpentanoate + NAD+ <=> 3-Carboxy-4-methyl-2-oxopentanoate + H+ + NADH  (cytosol)
   Genes: 1265650.3.487.peg

28. 2-Oxo-4-methyl-3-carboxypentanoate decarboxylation (OMCDC), EC 1.1.1.85
   3-Carboxy-4-methyl-2-oxopentanoate + H+ => 4-methyl-2-oxopentanoate + CO2  (cytosol)

29. 3-isopropylmalate dehydratase (IPPMIa), EC 4.2.1.33
   3-Carboxy-2-hydroxy-4-methylpentanoate <=> 2-Isopropylmaleate + H2O  (cytosol)
   Genes: 1265650.3.2441_16.peg or 1265650.3.2442_15.peg or 1265650.3.485_16.peg or 1265650.3.486_15.peg

30. 2-isopropylmalate hydratase (IPPMIb), EC 4.2.1.33
   2-Isopropylmaleate + H2O <=> 3-Carboxy-3-hydroxy-4-methylpentanoate  (cytosol)
   Genes: 1265650.3.2441_16.peg or 1265650.3.2442_15.peg or 1265650.3.485_16.peg or 1265650.3.486_15.peg

31. 2-Methylacetyl-CoA thiolase (MACCOAT), EC 2.3.1.16
   2-methylacetoacetyl-CoA(4-) + CoA => Acetyl-CoA + Propanoyl-CoA  (cytosol)
   Genes: WP_000438781.1 or WP_001248128.1 or SA21_RS22380 or SA21_RS23500

32. (2R,3S)-2-methylmalyl-CoA hydro-lyase (2-methylfumaryl-CoA-forming) (MMCOAHL)
   L-erythro-3-Methylmalyl-CoA <=> H2O + H+ + Mesaconyl-CoA  (cytosol)
   Genes: SA21_RS23495 or SA21_RS22375

33. methylmalonate-semialdehyde dehydrogenase (propanol) (MMSAD2), EC 1.2.1.27
   CoA + NAD+ + Propanal => H+ + NADH + Propanoyl-CoA  (cytosol)
   Genes: SA21_RS21740

34. methylmalonate-semialdehyde dehydrogenase (malonic semialdehyde) (MMSAD3), EC 1.2.1.27
   CoA + 3-oxopropanoate + NAD+ => Acetyl-CoA + CO2 + NADH  (cytosol)
   Genes: SA21_RS24810

35. L-Valine carboxy-lyase (VALCL)
   H+ + L-valine <=> CO2 + Isobutylamine  (cytosol)
   Genes: WP_000992186.1

Genes: WP_000024941.1, SA21_RS23830, 1265650.3.488.peg, 1265650.3.3681_7.peg, 1265650.3.3682_6.peg, 1265650.3.3785_7.peg, 1265650.3.3786_6.peg, 1265650.3.490_6.peg, 1265650.3.491_7.peg, WP_000168438.1, SA21_RS22460, SA21_RS23400, SA21_RS09135, SA21_RS23870, WP_001563086.1, SA21_RS23865, SA21_RS09140, SA21_RS23395, SA21_RS09325, SA21_RS23125, 1265650.3.3778.peg, SA21_RS11980, 1265650.3.3783.peg, SA21_RS22375, SA21_RS23495, 1265650.3.3784_18.peg, 1265650.3.487.peg, 1265650.3.2441_16.peg, 1265650.3.2442_15.peg, 1265650.3.485_16.peg, 1265650.3.486_15.peg, WP_000438781.1, WP_001248128.1, SA21_RS22380, SA21_RS23500, SA21_RS24810, SA21_RS21740, WP_000992186.1, 1265650.3.3490.peg